Glutathione metabolism in Salmonella enterica subsp enterica serovar Enteritidis str 638970 15
Subsystem of AGORA2 Salmonella enterica subsp enterica serovar Enteritidis str 638970 15, a genome-scale metabolic model of Salmonella enterica subsp enterica serovar Enteritidis str 638970 15, version 2.01. It holds 8 reactions and 12 genes.

1. (5-Glutamyl)-peptide:amino-acid 5-glutamyltransferase, EC 2.3.2.2
   L-3-Cyanoalanine + L-glutamate + H+ <=> gamma-Glutamyl-beta-cyanoalanine + H2O  (cytosol)
   Genes: SEEE7015_RS25060
   MetaNetX MNXR74185

2. (5-Glutamyl)-peptide:amino-acid 5-glutamyltransferase, EC 2.3.2.2
   L-3-Cyanoalanine + L-glutamate + 2 H+ => gamma-Glutamyl-3-aminopropiononitrile + CO2 + H2O  (cytosol)
   Genes: SEEE7015_RS25060
   MetaNetX MNXR79647

3. Alanyl Aminopeptidase (Cys-Gly), EC 3.4.11.1, 3.4.11.2, 3.4.11.23, 3.4.13.-, 3.4.13.18
   L-cysteinylglycine + H2O => L-cysteine + Glycine  (cytosol)
   Genes: SEEE7015_RS45925 or SEEE7015_RS26955 or SEEE7015_RS31060 or SEEE7015_RS33790 or SEEE7015_RS35120 or SEEE7015_RS41465 or (SEEE7015_RS38505 or SEEE7015_RS35120)
   Rhea 28786; KEGG R00899; MetaNetX MNXR95828

4. Gamma-Glutamylcysteine Synthetase, EC 6.3.2.2
   ATP + L-cysteine + L-glutamate => ADP + gamma-L-Glutamyl-L-cysteine + H+ + phosphate  (cytosol)
   Genes: SEEE7015_RS42405
   Rhea 13288; KEGG R00894; MetaNetX MNXR100074

5. Glutathione Synthetase, EC 6.3.2.3
   ATP + gamma-L-Glutamyl-L-cysteine + Glycine => ADP + Reduced glutathione + H+ + phosphate  (cytosol)
   Genes: SEEE7015_RS43805
   Rhea 13560; KEGG R00497; MetaNetX MNXR100450

6. Glutathione Peroxidase, EC 1.11.1.9
   2 Reduced glutathione + Hydrogen peroxide => Oxidized glutathione + 2 H2O  (cytosol)
   Genes: SEEE7015_RS37865
   MetaNetX MNXR2828

7. glutathione disulfide reductase, EC 1.8.1.7
   2 Reduced glutathione + NADP+ <=> Oxidized glutathione + H+ + NADPH  (cytosol)
   Genes: SEEE7015_RS25285
   MetaNetX MNXR2826

8. Gamma-glutamyltransferase, EC 2.3.2.2
   L-cysteinylglycine + L-glutamate => Reduced glutathione + H2O  (cytosol)
   Genes: SEEE7015_RS25060
   MetaNetX MNXR31648

Genes: SEEE7015_RS25060, SEEE7015_RS45925, SEEE7015_RS26955, SEEE7015_RS31060, SEEE7015_RS33790, SEEE7015_RS35120, SEEE7015_RS41465, SEEE7015_RS38505, SEEE7015_RS42405, SEEE7015_RS37865, SEEE7015_RS25285, SEEE7015_RS43805